Synechocystis sp. PCC 6803_GCF_001318385.1.seed (wupeng1998/PEAR): Glutathione metabolism
Organism: Synechocystis sp. PCC 6803
5 reactions and 10 genes.
The model file names no subsystems; reactions are grouped by the subsystem or pathway that their identifiers have in BiGG, VMH, KEGG or MetaCyc, so a group may be only a fragment of its pathway.

1. 5-oxo-L-proline amidohydrolase (ATP-hydrolysing), EC 3.5.2.9
   2 H2O + ATP + 5-Oxoproline → ADP + Phosphate + L-Glutamate + H+  (cytosol)
   Genes: WP_010873956.1 or WP_010873956.1

2. glutathione gamma-glutamylaminopeptidase, EC 2.3.2.2, 3.4.19.13
   H2O + GSH ⇌ L-Glutamate + Cys-Gly  (cytosol)
   Genes: WP_010872892.1

3. L-cysteinylglycine dipeptidase, EC 3.4.11.1, 3.4.11.2, 3.4.11.23
   H2O + Cys-Gly ⇌ Glycine + L-Cysteine  (cytosol)
   Genes: WP_285891542.1 or WP_014407121.1 or WP_014407121.1 or WP_010873705.1 or WP_010873693.1 or WP_010873918.1

4. gamma-L-Glutamyl-L-cysteine:glycine ligase (ADP-forming), EC 6.3.2.3
   ATP + Glycine + gamma-Glutamylcysteine → ADP + Phosphate + GSH + H+  (cytosol)
   Genes: WP_010872163.1

5. Glutathione:hydrogen-peroxide oxidoreductase, EC 1.11.1.9
   H2O2 + 2 GSH → 2 H2O + Oxidized glutathione  (cytosol)
   Genes: WP_010872964.1 or WP_010872510.1